Two-component system - Lysinibacillus sp. YS11
KEGG pathway lys02020
Organism: Lysinibacillus sp. YS11 (Prokaryotes > Bacteria > Bacilli > Lysinibacillus)
Projected from a reference pathway through KEGG orthologs, so not all of it need apply to this organism.
Class: Environmental Information Processing > Signal transduction

[Interactions and regulation (reference wiring, genes placed by orthology)]
* Orthophosphate is linked to LBYS11_16950 [phoR]/LBYS11_07285 [phoR] (relation type not given).
* LBYS11_16950 [phoR]/LBYS11_07285 [phoR] activates LBYS11_16955 [phoB1]/LBYS11_14000 [phoB1] by phosphorylation.
* LBYS11_16955 [phoB1]/LBYS11_14000 [phoB1] induces expression of LBYS11_18745 [ALP].
* LBYS11_14420 [comX] activates LBYS11_10315 [comP]/LBYS11_20890 [comP]/LBYS11_14415 [comP].
* LBYS11_10315 [comP]/LBYS11_20890 [comP]/LBYS11_14415 [comP] activates LBYS11_10310 [comA]/LBYS11_20885 [comA] by phosphorylation.
* LBYS11_03145 [degS] activates LBYS11_03150 [degU] by phosphorylation.
* Potassium cation activates LBYS11_14785 [kdpD]/LBYS11_00900 [kdpD].
* LBYS11_14785 [kdpD]/LBYS11_00900 [kdpD] activates LBYS11_14790 [kdpE] by phosphorylation.
* LBYS11_14790 [kdpE] induces expression of LBYS11_14780 [kdpA], kdpB and LBYS11_14770 [kdpC].
* LBYS11_08420 [desK]/LBYS11_20245 [desK] activates LBYS11_08415 [desR]/LBYS11_20240 [desR] by phosphorylation.
* LBYS11_08415 [desR]/LBYS11_20240 [desR] induces expression of LBYS11_20250 [FAD6].
* LBYS11_05835 [liaR] induces expression of LBYS11_05850 [liaH] and LBYS11_05835 [liaR].
* Oxygen is linked to LBYS11_06015 [resE] (relation type not given).
* LBYS11_06015 [resE] activates LBYS11_06010 [resD]/LBYS11_22500 [resD]/LBYS11_10640 [resD] by phosphorylation.
* LBYS11_06010 [resD]/LBYS11_22500 [resD]/LBYS11_10640 [resD] induces expression of LBYS11_04255 [COX15].
* walK/LBYS11_10645 [vicK] activates LBYS11_22875 [vicR]/LBYS11_06260 [vicR] by phosphorylation.
* LBYS11_09860 [ydfH] activates LBYS11_09865 [ydfI] by phosphorylation.
* LBYS11_09865 [ydfI] induces expression of LBYS11_09870 [ydfJ].
* Bacitracin is linked to LBYS11_22225 [bceS] (relation type not given).
* LBYS11_22225 [bceS] activates LBYS11_22230 [bceR] by phosphorylation.
* LBYS11_22230 [bceR] induces expression of LBYS11_22220 [bceA]/LBYS11_01085 [bceA] and LBYS11_22215 [bceB]/LBYS11_01090 [bceB].
* rpoN induces expression of LBYS11_05755 [pilA]/LBYS11_05750 [pilA].
* LBYS11_19010 [yxdK]/LBYS11_01870 [yxdK] activates LBYS11_19015 [yxdJ] by phosphorylation.
* LBYS11_19015 [yxdJ] induces expression of LBYS11_19000 [yxdL]/LBYS11_01865 [yxdL] and LBYS11_18995 [yxdM]/LBYS11_01860 [yxdM].
* The complex of LBYS11_05095 [cheA]/LBYS11_22635 [cheA] + LBYS11_19815 [mcp] group (LBYS11_19815 [mcp], LBYS11_04665 [mcp], LBYS11_09435 [mcp], LBYS11_14040 [mcp], LBYS11_22580 [mcp], LBYS11_22585 [mcp], LBYS11_22600 [mcp], LBYS11_01050 [mcp], LBYS11_01225 [mcp], LBYS11_14640 [mcp], LBYS11_19140 [mcp], LBYS11_01680 [mcp], LBYS11_06050 [mcp], LBYS11_15095 [mcp], LBYS11_10875 [mcp], LBYS11_15590 [mcp], LBYS11_19900 [mcp], LBYS11_02825 [mcp], LBYS11_07630 [mcp], LBYS11_07680 [mcp], LBYS11_21040 [mcp], LBYS11_08210 [mcp], LBYS11_08215 [mcp], LBYS11_12505 [mcp], LBYS11_21045 [mcp], LBYS11_21205 [mcp]) + LBYS11_05100 [cheW]/LBYS11_14065 [cheW] activates LBYS11_08150 [cheY]/LBYS11_05045 [cheY], LBYS11_05090 [cheB] and LBYS11_03815 [cheV] by phosphorylation.
* LBYS11_05090 [cheB] inhibits LBYS11_19815 [mcp] group by demethylation.
* LBYS11_22630 [cheR]/LBYS11_06895 [cheR] activates LBYS11_19815 [mcp] group by methylation.
* LBYS11_06520 [vanSC] activates LBYS11_06515 [vanRC] by phosphorylation.
* LBYS11_06515 [vanRC] induces expression of LBYS11_08235 [vanX] and LBYS11_20710 [vanY].
* LBYS11_01470 [arlS]/LBYS11_10815 [arlS] activates LBYS11_01465 [arlR]/LBYS11_10810 [arlR] by phosphorylation.
* LBYS11_08640 [nisK] activates LBYS11_05475 [nisR] by phosphorylation.
* LBYS11_05475 [nisR] induces expression of LBYS11_08640 [nisK], LBYS11_05475 [nisR], LBYS11_05460 [nisF], LBYS11_05465 [nisE] and LBYS11_05470 [nisG].
* LBYS11_03760 [kinE] activates LBYS11_02725 [spo0F] by phosphorylation.
* LBYS11_02725 [spo0F] activates LBYS11_15680 [spo0B] by phosphorylation.
* Magnesium cation/Citrate is linked to LBYS11_21880 [citS] (relation type not given).
* LBYS11_21880 [citS] activates LBYS11_21875 [citT] by phosphorylation.
* Succinate/Fumarate is linked to LBYS11_14810 [dctS] (relation type not given).
* LBYS11_14810 [dctS] activates LBYS11_14805 [dctR]/LBYS11_04015 [dctR] by phosphorylation.
* LBYS11_14805 [dctR]/LBYS11_04015 [dctR] induces expression of LBYS11_14820 [dctA]/LBYS11_04005 [dctA].
* LBYS11_14815 [dctP] activates LBYS11_14810 [dctS].
* LBYS11_18130 [lytS] activates LBYS11_18125 [lytT] by phosphorylation.
* LBYS11_00300 [glnL] induces expression of glsA.
* flgM inhibits LBYS11_05135 [fliA].

[Genes]
* LBYS11_16950: PAS domain-containing sensor histidine kinase [K07636; EC 2.7.13.3]
* LBYS11_07285: two-component sensor histidine kinase [K07636; EC 2.7.13.3]
* LBYS11_16955: DNA-binding response regulator [K07658]
* LBYS11_14000: DNA-binding response regulator [K07658]
* LBYS11_18745: alkaline phosphatase [K01077; EC 3.1.3.1]
* LBYS11_14590: phosphate-binding protein [K02040]
* LBYS11_10895: serine protease [K04771; EC 3.4.21.107]
* LBYS11_03215: flagellin [K02406]
* LBYS11_12685: flagellar protein [K02406]
* LBYS11_02990: flagellin [K02406]
* LBYS11_05135: FliA/WhiG family RNA polymerase sigma factor [K02405]
* LBYS11_19720: flagellar motor stator protein MotA [K02556]
* LBYS11_14785: sensor histidine kinase KdpD [K07646; EC 2.7.13.3]
* LBYS11_00900: histidine kinase [K07646; EC 2.7.13.3]
* LBYS11_14790: DNA-binding response regulator [K07667]
* LBYS11_14780: potassium-transporting ATPase subunit KdpA [K01546]
* kdpB (LBYS11_14775): K(+)-transporting ATPase subunit B [K01547; EC 7.2.2.6]
* LBYS11_14770: potassium-transporting ATPase subunit C [K01548]
* LBYS11_04125: transporter [K07793]
* LBYS11_04130: tripartite tricarboxylate transporter TctB family protein [K07794]
* LBYS11_04135: transporter [K07795]
* LBYS11_06015: histidine kinase [K07651; EC 2.7.13.3]
* LBYS11_06010: DNA-binding response regulator [K07775]
* LBYS11_22500: DNA-binding response regulator [K07775]
* LBYS11_10640: response regulator [K07775]
* LBYS11_04255: heme A synthase [K02259; EC 1.17.99.9]
* walK (LBYS11_22870): cell wall metabolism sensor histidine kinase WalK [K07652; EC 2.7.13.3]
* LBYS11_10645: histidine kinase [K07652; EC 2.7.13.3]
* LBYS11_22875: DNA-binding response regulator [K07668]
* LBYS11_06260: DNA-binding response regulator [K07668]
* LBYS11_00005: chromosomal replication initiator protein DnaA [K02313]
* LBYS11_22225: sensor histidine kinase [K11629; EC 2.7.13.3]
* LBYS11_22230: DNA-binding response regulator [K11630]
* LBYS11_22220: bacitracin ABC transporter ATP-binding protein [K11631]
* LBYS11_01085: ABC transporter ATP-binding protein [K11631]
* LBYS11_22215: ABC transporter permease [K11632]
* LBYS11_01090: ABC transporter permease [K11632]
* dltA (LBYS11_18755): D-alanine--poly(phosphoribitol) ligase subunit 1 [K03367; EC 6.1.1.13]
* dltB (LBYS11_18760): D-alanyl-lipoteichoic acid biosynthesis protein DltB [K03739]
* LBYS11_18765: D-alanine--poly(phosphoribitol) ligase subunit 2 [K14188; EC 6.1.1.13]
* dltD (LBYS11_18770): D-alanyl-lipoteichoic acid biosynthesis protein DltD [K03740]
* LBYS11_19010: sensor histidine kinase [K11633; EC 2.7.13.3]
* LBYS11_01870: sensor histidine kinase [K11633; EC 2.7.13.3]
* LBYS11_19015: DNA-binding response regulator [K11634]
* LBYS11_19000: ABC transporter ATP-binding protein [K11635]
* LBYS11_01865: bacitracin ABC transporter ATP-binding protein [K11635]
* LBYS11_18995: ABC transporter permease [K11636]
* LBYS11_01860: ABC transporter permease [K11636]
* LBYS11_06520: sensor histidine kinase [K18350; EC 2.7.13.3]
* LBYS11_06515: DNA-binding response regulator [K18349]
* LBYS11_08235: D-alanyl-D-alanine dipeptidase [K08641; EC 3.4.13.22]
* LBYS11_20710: D-alanyl-D-alanine carboxypeptidase [K07260; EC 3.4.17.14]
* LBYS11_01470: sensor histidine kinase [K18940; EC 2.7.13.3]
* LBYS11_10815: two-component sensor histidine kinase [K18940; EC 2.7.13.3]
* LBYS11_01465: DNA-binding response regulator [K18941]
* LBYS11_10810: DNA-binding response regulator [K18941]
* LBYS11_08640: sensor histidine kinase [K20487; EC 2.7.13.3]
* LBYS11_05475: DNA-binding response regulator [K20488]
* LBYS11_05460: lantibiotic ABC transporter ATP-binding protein [K20490]
* LBYS11_05465: lantibiotic immunity ABC transporter MutE/EpiE family permease subunit [K20491]
* LBYS11_05470: lantibiotic immunity ABC transporter MutG family permease subunit [K20492]
* LBYS11_03760: two-component sensor histidine kinase [K13533; EC 2.7.13.3]
* LBYS11_02725: response regulator [K02490]
* LBYS11_15680: sporulation protein [K06375; EC 2.7.-.-]
* LBYS11_21880: sensor histidine kinase [K11637; EC 2.7.13.3]
* LBYS11_21875: DNA-binding response regulator [K11638]
* LBYS11_14810: sensor histidine kinase [K11691; EC 2.7.13.3]
* LBYS11_14805: response regulator [K11692]
* LBYS11_04015: response regulator [K11692]
* LBYS11_07625: NAD-dependent malic enzyme [K00027; EC 1.1.1.38]
* LBYS11_18130: sensor histidine kinase [K07704; EC 2.7.13.3]
* LBYS11_18125: DNA-binding response regulator [K07705]
* LBYS11_17400: sensor histidine kinase [K08082; EC 2.7.13.3]
* LBYS11_00180: hypothetical protein [K07813]
* csrA (LBYS11_03210): carbon storage regulator [K03563]
* LBYS11_14420: competence pheromone ComX [K02253]
* LBYS11_10315: sensor histidine kinase [K07680; EC 2.7.13.3]
* LBYS11_20890: histidine kinase [K07680; EC 2.7.13.3]
* LBYS11_14415: histidine kinase [K07680; EC 2.7.13.3]
* LBYS11_10310: DNA-binding response regulator [K07691]
* LBYS11_20885: DNA-binding response regulator [K07691]
* LBYS11_03145: histidine kinase [K07777; EC 2.7.13.3]
* LBYS11_03150: DNA-binding response regulator [K07692]
* LBYS11_08420: sensor histidine kinase [K07778; EC 2.7.13.3]
* LBYS11_20245: sensor histidine kinase [K07778; EC 2.7.13.3]
* LBYS11_08415: DNA-binding response regulator [K07693]
* LBYS11_20240: DNA-binding response regulator [K07693]
* LBYS11_20250: fatty acid desaturase [K10255; EC 1.14.19.23, 1.14.19.45]
* LBYS11_05840: sensor histidine kinase [K07681; EC 2.7.13.3]
* LBYS11_05835: DNA-binding response regulator [K11618]
* LBYS11_05850: hypothetical protein [K11620]
* LBYS11_05845: hypothetical protein [K11622]
* LBYS11_09860: sensor histidine kinase [K11623; EC 2.7.13.3]
* LBYS11_09865: DNA-binding response regulator [K11624]
* LBYS11_09870: hypothetical protein [K11625]
* LBYS11_20210: P-II family nitrogen regulator [K04751]
* glnA (LBYS11_05630): type I glutamate--ammonia ligase [K01915; EC 6.3.1.2]
* glnA (LBYS11_06065): type I glutamate--ammonia ligase [K01915; EC 6.3.1.2]
* LBYS11_05880: acetyl-CoA C-acyltransferase [K00626; EC 2.3.1.9]
* LBYS11_02680: acetyl-CoA C-acyltransferase [K00626; EC 2.3.1.9]
* LBYS11_14820: glutamate/aspartate:proton symporter GltP [K11103]
* LBYS11_04005: glutamate/aspartate:proton symporter GltP [K11103]
* rpoN (LBYS11_13235): RNA polymerase sigma-54 factor [K03092]
* LBYS11_05755: prepilin-type cleavage/methylation domain-containing protein [K02650]
* LBYS11_05750: prepilin-type cleavage/methylation domain-containing protein [K02650]
* LBYS11_22630: protein-glutamate O-methyltransferase CheR [K00575; EC 2.1.1.80]
* LBYS11_06895: protein-glutamate O-methyltransferase CheR [K00575; EC 2.1.1.80]
* LBYS11_19815: chemotaxis protein [K03406]
* LBYS11_04665: methyl-accepting chemotaxis protein [K03406]
* LBYS11_09435: methyl-accepting chemotaxis protein [K03406]
* LBYS11_14040: methyl-accepting chemotaxis protein [K03406]
* LBYS11_22580: methyl-accepting chemotaxis protein [K03406]
* LBYS11_22585: methyl-accepting chemotaxis protein [K03406]
* LBYS11_22600: methyl-accepting chemotaxis protein [K03406]
* LBYS11_01050: hypothetical protein [K03406]
* LBYS11_01225: methyl-accepting chemotaxis protein [K03406]
* LBYS11_14640: methyl-accepting chemotaxis protein [K03406]
* LBYS11_19140: methyl-accepting chemotaxis protein [K03406]
* LBYS11_01680: chemotaxis protein [K03406]
* LBYS11_06050: chemotaxis protein [K03406]
* LBYS11_15095: methyl-accepting chemotaxis protein [K03406]
* LBYS11_10875: chemoreceptor protein [K03406]
* LBYS11_15590: methyl-accepting chemotaxis protein [K03406]
* LBYS11_19900: methyl-accepting chemotaxis protein [K03406]
* LBYS11_02825: methyl-accepting chemotaxis protein [K03406]
* LBYS11_07630: methyl-accepting chemotaxis protein [K03406]
* LBYS11_07680: methyl-accepting chemotaxis protein [K03406]
* LBYS11_21040: methyl-accepting chemotaxis protein [K03406]
* LBYS11_08210: methyl-accepting chemotaxis protein [K03406]
* LBYS11_08215: chemotaxis protein [K03406]
* LBYS11_12505: hypothetical protein [K03406]
* LBYS11_21045: methyl-accepting chemotaxis protein [K03406]
* LBYS11_21205: methyl-accepting chemotaxis protein [K03406]
* LBYS11_05100: chemotaxis protein CheW [K03408]
* LBYS11_14065: chemotaxis protein CheW [K03408]
* LBYS11_05095: chemotaxis protein CheA [K03407; EC 2.7.13.3]
* LBYS11_22635: hybrid sensor histidine kinase/response regulator [K03407; EC 2.7.13.3]
* LBYS11_08150: response regulator [K03413]
* LBYS11_05045: response regulator [K03413]
* LBYS11_05090: chemotaxis response regulator protein-glutamate methylesterase [K03412; EC 3.1.1.61, 3.5.1.44]
* LBYS11_03815: chemotaxis protein CheV [K03415]
* LBYS11_14815: C4-dicarboxylate ABC transporter [K11688]
* LBYS11_03490: Crp/Fnr family transcriptional regulator [K10914]
* LBYS11_00300: histidine kinase [K07719]
* glsA (LBYS11_14390): glutaminase A [K01425; EC 3.5.1.2]
* LBYS11_17405: DNA-binding response regulator [K07720]
* LBYS11_04530: AraC family transcriptional regulator [K07720]
* LBYS11_01245: hypothetical protein [K07720]
* LBYS11_19985: cytochrome ubiquinol oxidase subunit I [K00425; EC 7.1.1.7]
* LBYS11_19980: cytochrome D ubiquinol oxidase subunit II [K00426; EC 7.1.1.7]
* LBYS11_21060: low molecular weight phosphotyrosine protein phosphatase [K25307; EC 3.1.3.48]
* LBYS11_02855: UDP-N-acetylglucosamine 2-epimerase (non-hydrolyzing) [K01791; EC 5.1.3.14]
* flgM (LBYS11_03180): flagellar biosynthesis anti-sigma factor FlgM [K02398]
